Path2Models BMID000000141008: Ubiquinone and other terpenoid-quinone biosynthesis
Organism: Yersinia enterocolitica serotype O:8 / biotype 1B (strain 8081)
28 reactions and 21 genes.
The model assigns no subsystems; reactions are grouped by the KEGG pathway of their KEGG reaction, so a group may be only a fragment of its pathway. Arrows are two-way because the pipeline did not curate directions.

- H2O + 1,4-dihydroxy-2-naphthoyl-CoA(4-) <-> H(+) + 4-(2'-carboxyphenyl)-4-oxobutyryl-CoA in the intracellular. 4-(2-carboxyphenyl)-4-oxobutanoyl-CoA dehydratase (cyclizing) (EC 4.1.3.36), encoded by YE1377.
- diphosphate(3-) + AMP + 4-(2'-carboxyphenyl)-4-oxobutyryl-CoA <-> CoA + 2-succinatobenzoate + ATP in the intracellular. O-Succinylbenzoate:CoA ligase (AMP-forming) (EC 6.2.1.26), encoded by YE1379.
- 2-succinatobenzoate + H2O <-> (1R,6R)-2-(3-carboxylatopropanoyl)-6-hydroxycyclohexa-2,4-diene-1-carboxylate in the intracellular. (1R,6R)-6-hydroxy-2-succinylcyclohexa-2,4-diene-1-carboxylate hydrolyase (2-succinylbenzoate-forming) (EC 4.2.1.113), encoded by YE1378.
- (1R,6R)-2-(3-carboxylatopropanoyl)-6-hydroxycyclohexa-2,4-diene-1-carboxylate + pyruvate <-> 2-succinyl-5-enolpyruvyl-6-hydroxy-3-cyclohexene-1-carboxylate in the intracellular. 2-succinyl-6-hydroxy-2,4-cyclohexadiene-1-carboxylate synthase (EC 4.2.99.20), encoded by YE1376.
- H(+) + 2-oxoglutarate + isochorismate(2-) <-> CO(2) + 2-succinyl-5-enolpyruvyl-6-hydroxy-3-cyclohexene-1-carboxylate in the intracellular. 2-succinyl-5-enolpyruvyl-6-hydroxy-3-cyclohexene-1-carboxylate synthase (EC 2.2.1.9), encoded by YE1375.
- H(+) + 4-Hydroxy-3-polyprenylbenzoate <-> CO(2) + 2-Polyprenylphenol in the intracellular. 4-hydroxy-3-polyprenylbenzoate carboxy-lyase (EC 4.1.1.-), encoded by YE0265 or YE1317.
- H2O + NADP(+) + 2-Polyprenyl-6-hydroxyphenol <-> H(+) + dioxygen + 2-Polyprenylphenol + NADPH in the intracellular. 2-polyprenylphenol,NADPH:oxygen oxidoreductase (6-hydroxylating), encoded by YE0258.
- 3-(all-trans-octaprenyl)benzene-1,2-diol + H2O + NADP(+) <-> H(+) + 2-octaprenylphenol + dioxygen + NADPH in the intracellular. R04987 (EC 1.14.13.-), encoded by YE0258.
- H(+) + 4-hydroxy-3-octaprenylbenzoate <-> CO(2) + 2-octaprenylphenol in the intracellular. 3-octaprenyl-4-hydroxybenzoate carboxy-lyase (EC 4.1.1.-), encoded by YE0265 or YE1317.
- 1,4-dihydroxy-2-naphthoate + all-trans-Octaprenyl diphosphate <-> diphosphate(3-) + CO(2) + 2-Demethylmenaquinone in the intracellular. all-trans-polyprenyl diphosphate:1,4-dihydroxy-2-naphthoate polyprenyltransferase (EC 2.5.1.74), encoded by YE0103.
- H(+) + S-adenosyl-L-homocysteine + Menaquinone <-> S-adenosyl-L-methionine + 2-Demethylmenaquinone in the intracellular. S-adenosyl-L-methione:demethylmenaquinone methyltransferase (EC 2.1.1.163), encoded by YE0256.
- H(+) + S-adenosyl-L-homocysteine + 2-Polyprenyl-6-methoxyphenol <-> S-adenosyl-L-methionine + 2-Polyprenyl-6-hydroxyphenol in the intracellular. S-adenosyl-L-methionine:3-polyprenylcatechol 1-O-methyltransferase (EC 2.1.1.222), encoded by YE1394.
- H(+) + 2-methoxy-6-(all-trans-octaprenyl)phenol + S-adenosyl-L-homocysteine <-> S-adenosyl-L-methionine + 3-(all-trans-octaprenyl)benzene-1,2-diol in the intracellular. S-adenosyl-L-methionine:3-(all-trans-octaprenyl)benzene-1,2-diol 2-O-methyltransferase (EC 2.1.1.222, 2.1.1.64), encoded by YE1394.
- S-adenosyl-L-homocysteine + Ubiquinone <-> S-adenosyl-L-methionine + 2-Polyprenyl-3-methyl-5-hydroxy-6-methoxy-1,4-benzoquinone in the intracellular. R08781 (EC 2.1.1.114, 2.1.1.64), encoded by YE1394.
- H2O + NADP(+) + 2-Polyprenyl-3-methyl-5-hydroxy-6-methoxy-1,4-benzoquinone <-> H(+) + dioxygen + NADPH + 2-Polyprenyl-3-methyl-6-methoxy-1,4-benzoquinone in the intracellular. R08775 (EC 1.14.13.-), encoded by YE2984.
- S-adenosyl-L-homocysteine + 2-Polyprenyl-3-methyl-6-methoxy-1,4-benzoquinone <-> S-adenosyl-L-methionine + 2-Polyprenyl-6-methoxy-1,4-benzoquinone in the intracellular. R08774 (EC 2.1.1.201), encoded by YE0256.
- H2O + 2-Polyprenyl-6-methoxy-1,4-benzoquinone <-> dioxygen + 2-Polyprenyl-6-methoxyphenol in the intracellular. R08773 (EC 1.14.13.-), encoded by YE3395.
- 2-methoxy-6-(all-trans-octaprenyl)phenol + dioxygen + NADPH <-> 6-methoxy-2-octaprenyl-1,4-benzoquinone + H2O + NADP(+) in the intracellular. R04989 (EC 1.14.13.-), encoded by YE3395.
- H(+) + S-adenosyl-L-homocysteine + 2-Octaprenyl-3-methyl-6-methoxy-1,4-benzoquinone <-> S-adenosyl-L-methionine + 6-methoxy-2-octaprenyl-1,4-benzoquinone in the intracellular. methyltransferase (EC 2.1.1.163, 2.1.1.201), encoded by YE0256.
- H(+) + S-adenosyl-L-homocysteine + Ubiquinone-8 <-> S-adenosyl-L-methionine + 5-hydroxy-6-methoxy-3-methyl-2-octaprenyl-1,4-benzoquinone in the intracellular. R05614 (EC 2.1.1.64), encoded by YE1394.
- H2O + NADP(+) + 5-hydroxy-6-methoxy-3-methyl-2-octaprenyl-1,4-benzoquinone <-> H(+) + dioxygen + NADPH + 2-Octaprenyl-3-methyl-6-methoxy-1,4-benzoquinone in the intracellular. 2-Octaprenyl-3-methyl-6-methoxy-1,4-benzoquinone ,NADPH2:oxygen oxidoreductase (EC 1.14.13.-), encoded by YE2984.
- H(+) + Phylloquinone + S-adenosyl-L-homocysteine <-> S-adenosyl-L-methionine + demethylphylloquinone in the intracellular. R06859 (EC 2.1.1.163), encoded by YE0256.
- 1,4-dihydroxy-2-naphthoate + Phytyl diphosphate <-> diphosphate(3-) + CO(2) + demethylphylloquinone in the intracellular. R06858 (EC 2.5.1.-), encoded by YE0103.
- H(+) + diphosphate(3-) + 4-Hydroxy-3-polyprenylbenzoate <-> 4-hydroxybenzoate + all-trans-Polyprenyl diphosphate in the intracellular. Polyisopentenylpyrolinate:4-hydroxybenzoate nonaprenyltransferase (EC 2.5.1.-, 2.5.1.39), encoded by YE3858.
- 4-hydroxybenzoate + pyruvate <-> chorismate(2-) in the intracellular. chorismate pyruvate-lyase (4-hydroxybenzoate-forming) (EC 4.1.3.40), encoded by YE3859.
- chorismate(2-) <-> isochorismate(2-) in the intracellular. chorismate hydroxymutase (EC 5.4.4.2, 5.4.99.6), encoded by YE1373 or YE2612.
- 4-hydroxybenzoate + all-trans-Octaprenyl diphosphate <-> diphosphate(3-) + 4-hydroxy-3-octaprenylbenzoate in the intracellular. all-trans-octaprenyl-diphosphate:4-hydroxybenzoate 3-octaprenyltransferase (EC 2.5.1.-, 2.5.1.39), encoded by YE3858.
- 2-oxoglutarate + L-tyrosine zwitterion <-> 3-(4-hydroxyphenyl)pyruvate + L-glutamate in the intracellular. L-tyrosine:2-oxoglutarate aminotransferase (EC 2.6.1.1, 2.6.1.5, 2.6.1.57, 2.6.1.9), encoded by YE1561 or YE0799 or YE2767 or YE3847.

Genes: YE1376, YE1377, YE1379, YE1378, YE1375, YE1394, YE0258, YE0265, YE1317, YE3859, YE1373, YE2612, YE3858, YE0256, YE0103, YE3395, YE2984, YE1561, YE0799, YE2767, YE3847